Butanoate metabolism in Enterococcus faecalis X98
Subsystem of AGORA2 Enterococcus faecalis X98, a genome-scale metabolic model of Enterococcus faecalis X98, version 2.01. It holds 3 reactions and 4 genes.

- (S)-2-Acetolactate + H+ → (R)-Acetoin + CO2 in the cytosol. acetolactate decarboxylase (EC 4.1.1.5), encoded by WP_002357922.1 or EFOG_RS17275.
- (R)-Acetoin + CoA + NAD+ ⇌ Acetaldehyde + Acetyl-CoA + H+ + NADH in the cytosol. acetoin dehydrogenase complex (EC 2.3.1.190), no gene assigned.
- ATP + Butyrate ⇌ ADP + Butanoyl phosphate in the cytosol. Butyrate kinase, reversible (EC 2.7.2.7), encoded by EFOG_RS15445 or WP_002381869.1.

Genes: WP_002357922.1, EFOG_RS17275, EFOG_RS15445, WP_002381869.1